One subsystem of AGORA2 Staphylococcus aureus M0946, a genome-scale metabolic model of Staphylococcus aureus M0946, version 2.01: 9 reactions and 8 genes.

1. acetyl-CoA C-acyltransferase (butanoyl-CoA) (r), EC 2.3.1.16
   Acetyl-CoA + Butanoyl-CoA <-> 3-Oxohexanoyl-CoA + CoA  (cytosol)
   Genes: (WUK_RS05930 or WUK_RS17850 or WUK_RS05350) or (WUK_RS05350 or WUK_RS17850)

2. acetyl-CoA C-acyltransferase (hexanoyl-CoA) (r), EC 2.3.1.16
   Acetyl-CoA + Hexanoyl-CoA (n-C6:0CoA) <-> 3-Oxooctanoyl-CoA + CoA  (cytosol)
   Genes: WUK_RS05930 or WUK_RS05350 or WUK_RS17850

3. acetyl-CoA C-acyltransferase (octanoyl-CoA) (r), EC 2.3.1.16
   Acetyl-CoA + Octanoyl-CoA (n-C8:0CoA) <-> 3-Oxodecanoyl-CoA + CoA  (cytosol)
   Genes: WUK_RS17850 or WUK_RS05350 or WUK_RS05930

4. acetyl-CoA C-acyltransferase (decanoyl-CoA) (r), EC 2.3.1.16
   Acetyl-CoA + Decanoyl-CoA (n-C10:0CoA) <-> 3-Oxododecanoyl-CoA + CoA  (cytosol)
   Genes: WUK_RS17850 or WUK_RS05350 or WUK_RS05930

5. acetyl-CoA C-acyltransferase (dodecanoyl-CoA) (r), EC 2.3.1.16
   Acetyl-CoA + Dodecanoyl-CoA (n-C12:0CoA) <-> 3-Oxotetradecanoyl-CoA + CoA  (cytosol)
   Genes: WUK_RS05930 or WUK_RS17850 or WUK_RS05350

6. acetyl-CoA C-acyltransferase (tetradecanoyl-CoA) (r), EC 2.3.1.16
   Acetyl-CoA + Tetradecanoyl-CoA (n-C14:0CoA) <-> 3-oxopalmitoyl-CoA(4-) + CoA  (cytosol)
   Genes: WUK_RS05930 or WUK_RS17850 or WUK_RS05350

7. Acetyl Coenzyme A Carboxylase, EC 6.4.1.2
   Acetyl-CoA + ATP + Bicarbonate -> ADP + H+ + Malonyl-CoA + phosphate  (cytosol)
   Genes: WUK_RS12610 or WUK_RS12605

8. Malonyl Coenzyme A-Acp Transacylase, EC 2.3.1.85
   acyl carrier protein + Malonyl-CoA <-> CoA + Malonyl-[acyl-carrier protein]  (cytosol)
   Genes: WUK_RS14885

9. Acetyl Coenzyme A Acp Transacylase, EC 2.3.1.38
   acyl carrier protein + Acetyl-CoA <-> Acetyl-ACP + CoA  (cytosol)
   Genes: WUK_RS16135 and WUK_RS16130

Subsystem: Fatty acid oxidation